Path2Models BMID000000141110: Synthesis and degradation of ketone bodies
Organism: Laribacter hongkongensis (strain HLHK9)
2 reactions and 5 genes.
The model assigns no subsystems; reactions are grouped by the KEGG pathway of their KEGG reaction, so a group may be only a fragment of its pathway. Arrows are two-way because the pipeline did not curate directions.

1. Acetyl-CoA:acetyl-CoA C-acetyltransferase, EC 2.3.1.16, 2.3.1.9
   CoA + acetoacetyl-CoA(4-) ⇌ 2 acetyl-CoA(4-)  (intracellular)
   Genes: LHK_00206 or LHK_00988 or LHK_01112

2. (S)-3-hydroxy-3-methylglutaryl-CoA acetoacetate-lyase (acetyl-CoA-forming), EC 4.1.3.4
   acetoacetate + acetyl-CoA(4-) ⇌ (3S)-3-hydroxy-3-methylglutaryl-CoA(5-)  (intracellular)
   Genes: LHK_02058 or MetaCyc_GHO5_2088_MONOMER